Streptomycin biosynthesis in Ligilactobacillus ruminis SPM0211
Subsystem of Lactobacillus ruminis SPM0211 (Tjmoutinho/Lactobacillus), a genome-scale metabolic model of Ligilactobacillus ruminis SPM0211. It holds 7 reactions and 9 genes.
The model file names no subsystems; reactions are grouped by the subsystem or pathway that their identifiers have in BiGG, VMH, KEGG or MetaCyc, so a group may be only a fragment of its pathway.

1. dTTP:alpha-D-glucose-1-phosphate thymidylyltransferase (rxn01675_c), EC 2.7.7.24
   Glucose-1-phosphate + TTP ⇌ PPi + dTDPglucose  (cytosol)
   Genes: 1040964_._3_._peg_._1399

2. dTDPglucose 4,6-hydro-lyase (rxn01997_c), EC 4.2.1.46
   dTDPglucose → H2O + dTDP-4-oxo-6-deoxy-D-glucose  (cytosol)
   Genes: 1040964_._3_._peg_._1398 or 1040964_._3_._peg_._1407

3. dTDP-4-dehydro-6-deoxy-D-glucose 3,5-epimerase (rxn02000_c), EC 5.1.3.13
   dTDP-4-oxo-6-deoxy-D-glucose ⇌ dTDP-4-oxo-L-rhamnose  (cytosol)
   Genes: 1040964_._3_._peg_._1396

4. dTDP-6-deoxy-L-mannose:NADP+ 4-oxidoreductase (rxn02003_c), EC 1.1.1.133
   NADP + dTDP-rhamnose ⇌ NADPH + H+ + dTDP-4-oxo-L-rhamnose  (cytosol)
   Genes: 1040964_._3_._peg_._1397 or 1040964_._3_._peg_._1397

5. 1D-myo-Inositol 3-phosphate phosphohydrolase (rxn00883_c), EC 3.1.3.25
   H2O + Inositol 3-phosphate → Phosphate + L-Inositol  (cytosol)
   Genes: 1040964_._3_._peg_._531

6. ATP:streptomycin 6-phosphotransferase (rxn01593_c), EC 2.7.1.72
   ATP + Streptomycin ⇌ ADP + Streptomycin 6-phosphate  (cytosol)
   Genes: 1040964_._3_._peg_._1458 or 1040964_._3_._peg_._74

7. ATP:D-glucose 6-phosphotransferase (rxn00216_c), EC 2.7.1.1, 2.7.1.2
   ATP + D-Glucose ⇌ ADP + H+ + D-glucose-6-phosphate  (cytosol)
   Genes: 1040964_._3_._peg_._497

Genes: 1040964_._3_._peg_._1396, 1040964_._3_._peg_._1398, 1040964_._3_._peg_._1407, 1040964_._3_._peg_._1399, 1040964_._3_._peg_._531, 1040964_._3_._peg_._1458, 1040964_._3_._peg_._74, 1040964_._3_._peg_._497, 1040964_._3_._peg_._1397